Pentose phosphate pathway in Buchnera aphidicola subsp. Acyrthosiphon pisum (strain Tuc7)
Subsystem of Path2Models BMID000000141892, a genome-scale metabolic model of Buchnera aphidicola subsp. Acyrthosiphon pisum (strain Tuc7). It holds 17 reactions and 24 genes.
The model assigns no subsystems; reactions are grouped by the KEGG pathway of their KEGG reaction, so a group may be only a fragment of its pathway. Arrows are two-way because the pipeline did not curate directions.

- D-fructofuranose 1,6-bisphosphate(4-) ⇌ D-glyceraldehyde 3-phosphate + glycerone phosphate in the intracellular. D-fructose-1,6-bisphosphate D-glyceraldehyde-3-phosphate-lyase (glycerone-phosphate-forming) (EC 4.1.2.13), encoded by BUAPTUC7_445 or MetaCyc_BU451_MONOMER.
- sedoheptulose 7-phosphate(2-) + D-glyceraldehyde 3-phosphate ⇌ D-xylulose 5-phosphate(2-) + D-ribose 5-phosphate in the intracellular. Sedoheptulose-7-phosphate:D-glyceraldehyde-3-phosphate glycolaldehyde transferase (EC 2.2.1.1), encoded by BUAPTUC7_093 or MetaCyc_BU094_MONOMER.
- H(+) + AMP + 5-phosphoribosyl diphosphate ⇌ ATP + D-ribose 5-phosphate in the intracellular. ATP:D-ribose-5-phosphate diphosphotransferase (EC 2.7.6.1), encoded by BUAPTUC7_167 or MetaCyc_BU169_MONOMER.
- alpha-D-ribose 1-phosphate(2-) ⇌ D-ribose 5-phosphate in the intracellular. D-Ribose 1,5-phosphomutase (EC 5.4.2.2, 5.4.2.7), encoded by BUAPTUC7_536 or MetaCyc_BU542_MONOMER.
- D-ribulose 5-phosphate(2-) ⇌ D-ribose 5-phosphate in the intracellular. D-ribose-5-phosphate aldose-ketose-isomerase (EC 5.3.1.20, 5.3.1.6), encoded by BUAPTUC7_405 or MetaCyc_BU411_MONOMER.
- D-xylulose 5-phosphate(2-) ⇌ D-ribulose 5-phosphate(2-) in the intracellular. D-Ribulose-5-phosphate 3-epimerase (EC 5.1.3.1), encoded by BUAPTUC7_531 or MetaCyc_BU537_MONOMER.
- CO(2) + D-ribulose 5-phosphate(2-) + NADPH ⇌ 6-phosphonatooxy-D-gluconate + NADP(+) in the intracellular. 6-phospho-D-gluconate:NADP+ 2-oxidoreductase (decarboxylating) (EC 1.1.1.-, 1.1.1.44), encoded by BUAPTUC7_106 or MetaCyc_BU107_MONOMER.
- H2O + 6-O-phosphono-D-glucono-1,5-lactone ⇌ H(+) + 6-phosphonatooxy-D-gluconate in the intracellular. 6-Phospho-D-glucono-1,5-lactone lactonohydrolase (EC 3.1.1.31), encoded by BUAPTUC7_289 or MetaCyc_BU293_MONOMER.
- H(+) + 6-O-phosphono-D-glucono-1,5-lactone + NADPH ⇌ NADP(+) + beta-D-glucose 6-phosphate(2-) in the intracellular. D-glucose-6-phosphate:NADP+ 1-oxidoreductase (EC 1.1.1.49), encoded by BUAPTUC7_314 or MetaCyc_BU320_MONOMER.
- alpha-D-glucose 6-phosphate(2-) ⇌ beta-D-glucose 6-phosphate(2-) in the intracellular. alpha-D-Glucose 6-phosphate ketol-isomerase (EC 5.1.3.15, 5.3.1.9), encoded by BUAPTUC7_567.
- D-xylulose 5-phosphate(2-) + D-erythrose 4-phosphate(2-) ⇌ D-glyceraldehyde 3-phosphate + beta-D-fructofuranose 6-phosphate(2-) in the intracellular. D-Fructose 6-phosphate:D-glyceraldehyde-3-phosphate glycolaldehyde transferase (EC 2.2.1.1), encoded by BUAPTUC7_093 or MetaCyc_BU094_MONOMER.
- D-erythrose 4-phosphate(2-) + beta-D-fructofuranose 6-phosphate(2-) ⇌ sedoheptulose 7-phosphate(2-) + D-glyceraldehyde 3-phosphate in the intracellular. sedoheptulose-7-phosphate:D-glyceraldehyde-3-phosphate glyceronetransferase (EC 2.2.1.2), encoded by BUAPTUC7_092 or MetaCyc_BU093_MONOMER.
- H(+) + D-fructofuranose 1,6-bisphosphate(4-) + ADP ⇌ ATP + beta-D-fructofuranose 6-phosphate(2-) in the intracellular. ATP:D-fructose-6-phosphate 1-phosphotransferase (EC 2.7.1.11), encoded by BUAPTUC7_300 or MetaCyc_BU305_MONOMER.
- beta-D-fructofuranose 6-phosphate(2-) ⇌ alpha-D-glucose 6-phosphate(2-) in the intracellular. alpha-D-Glucose 6-phosphate ketol-isomerase (EC 5.3.1.9), encoded by BUAPTUC7_567 or MetaCyc_BU573_MONOMER.
- H2O + D-fructofuranose 1,6-bisphosphate(4-) ⇌ beta-D-fructofuranose 6-phosphate(2-) + phosphate in the intracellular. D-Fructose-1,6-bisphosphate 1-phosphohydrolase (EC 3.1.3.11), encoded by BUAPTUC7_300.
- H(+) + AMP + D-fructofuranose 1,6-bisphosphate(4-) ⇌ ADP + beta-D-fructofuranose 6-phosphate(2-) in the intracellular. ADP:D-fructose-6-phosphate 1-phosphotransferase (EC 2.7.1.146), encoded by BUAPTUC7_300.
- 2-deoxy-alpha-D-ribose 1-phosphate(2-) ⇌ 2-deoxy-D-ribofuranose 5-phosphate(2-) in the intracellular. 2-deoxy-D-ribose 1-phosphate 1,5-phosphomutase (EC 5.4.2.7), encoded by BUAPTUC7_536 or MetaCyc_BU542_MONOMER.

Genes: BUAPTUC7_445, MetaCyc_BU451_MONOMER, BUAPTUC7_300, MetaCyc_BU305_MONOMER, BUAPTUC7_567, MetaCyc_BU573_MONOMER, BUAPTUC7_536, MetaCyc_BU542_MONOMER, BUAPTUC7_167, MetaCyc_BU169_MONOMER, BUAPTUC7_093, MetaCyc_BU094_MONOMER, BUAPTUC7_405, MetaCyc_BU411_MONOMER, BUAPTUC7_531, MetaCyc_BU537_MONOMER, BUAPTUC7_106, MetaCyc_BU107_MONOMER, BUAPTUC7_289, MetaCyc_BU293_MONOMER, BUAPTUC7_314, MetaCyc_BU320_MONOMER, BUAPTUC7_092, MetaCyc_BU093_MONOMER